Pathway: Riboflavin metabolism - Lysinibacillus sp. OF-1
KEGG pathway lyo00740
Organism: Lysinibacillus sp. OF-1 (Prokaryotes > Bacteria > Bacilli > Lysinibacillus)
Projected from a reference pathway through KEGG orthologs, so not all of it need apply to this organism.
Only part of this genome's gene assignments is listed here.
Class: Metabolism > Metabolism of cofactors and vitamins

Reactions:
2,5-Diamino-6-(5-phospho-D-ribosylamino)pyrimidin-4(3H)-one => 5-Amino-6-(5'-phosphoribosylamino)uracil. 2,5-Diamino-6-(5-phospho-D-ribosylamino)pyrimidin-4(3H)-one + H2O <=> 5-Amino-6-(5'-phosphoribosylamino)uracil + Ammonia (R03459, EC 3.5.4.26). Catalysed by diaminohydroxyphosphoribosylaminopyrimidine deaminase / 5-amino-6-(5-phosphoribosylamino)uracil reductase: ribD (NV349_06200).
5-Amino-6-(5'-phosphoribosylamino)uracil => 5-Amino-6-(5'-phospho-D-ribitylamino)uracil. 5-Amino-6-(5'-phospho-D-ribitylamino)uracil + NADP+ <=> 5-Amino-6-(5'-phosphoribosylamino)uracil + NADPH + H+ (R03458, EC 1.1.1.193). Catalysed by diaminohydroxyphosphoribosylaminopyrimidine deaminase / 5-amino-6-(5-phosphoribosylamino)uracil reductase: ribD.
5-Amino-6-(1-D-ribitylamino)uracil + L-3,4-Dihydroxybutan-2-one 4-phosphate => 6,7-Dimethyl-8-(D-ribityl)lumazine. 5-Amino-6-(1-D-ribitylamino)uracil + L-3,4-Dihydroxybutan-2-one 4-phosphate <=> 6,7-Dimethyl-8-(D-ribityl)lumazine + 2 H2O + Orthophosphate (R04457, EC 2.5.1.78). Catalysed by 6,7-dimethyl-8-ribityllumazine synthase: ribE (NV349_07505).
6,7-Dimethyl-8-(D-ribityl)lumazine => Riboflavin. 2 6,7-Dimethyl-8-(D-ribityl)lumazine <=> Riboflavin + 5-Amino-6-(1-D-ribitylamino)uracil (R00066, EC 2.5.1.9). Catalysed by riboflavin synthase: ribE (NV349_07495).
Prenol => Dimethylallyl phosphate. Prenol + ATP <=> Dimethylallyl phosphate + ADP (R12897, EC 2.7.1.-). Catalysed by hydroxyethylthiazole kinase: thiM (NV349_17035).
